iCN718 strain model 1413216.3: GLN transport
Organism: Acinetobacter baumannii strain 1413216.3
3 reactions.

1. L-glutamine transport via diffusion (GLNt)
   L-Glutamine [extracellular space] => L-Glutamine [cytosol]

2. L-glutamine transport via ABC system (GLNabc), EC 3.6.3.21
   ATP C10H12N5O13P3 [cytosol] + L-Glutamine [extracellular space] + H2O [cytosol] => ADP C10H12N5O10P2 [cytosol] + L-Glutamine [cytosol] + H+ [cytosol] + Phosphate [cytosol]

3. L glutamine reversible transport via proton symport (GLNt2r)
   L-Glutamine [extracellular space] + H+ [extracellular space] => L-Glutamine [cytosol] + H+ [cytosol]